Citric acid cycle in Morganella morganii
Subsystem of Morganella_morganii_subsp_morganii_KT (opencobra/cobratoolbox), a genome-scale metabolic model of Morganella morganii. It holds 22 reactions and 34 genes.

reaction | equation | compartment | EC | gene rule | PMID
Aconitase | Citrate ⇌ Isocitrate | cytosol | 4.2.1.3 | 1124991.3.peg.2995 or 1124991.3.peg.3182 | -
aconitase (half-reaction B, Isocitrate hydro-lyase) | cis-Aconitate + H2O ⇌ Isocitrate | cytosol | 4.2.1.3 | g.24411.CDS.3270 or (g.24411.CDS.2074 and unknown gene) | -
Isocitrate Dehydrogenase (NADP) | Isocitrate + NADP+ → 2-Oxoglutarate + CO2 + NADPH | cytosol | - | 1124991.3.peg.2979 or 1124991.3.peg.368 | -
2-oxoglutarate dehydrogenase | 2-Oxoglutarate + H+ + Thiamine diphosphate → 3-Carboxy-1-hydroxypropyl-ThPP + CO2 | cytosol | - | g.24411.CDS.28 | -
3-Carboxy-1-hydroxypropyl-ThPP:lipoamide | 3-Carboxy-1-hydroxypropyl-ThPP + lipoamide ⇌ S-Succinyldihydrolipoamide + Thiamine diphosphate | cytosol | - | g.24411.CDS.28 | -
aconitase (half-reaction A, Citrate hydro-lyase) | Citrate ⇌ cis-Aconitate + H2O | cytosol | 4.2.1.3 | g.24411.CDS.3270 or (unknown gene and g.24411.CDS.2074) | -
Citrate Lyase | Citrate → acetate + Oxaloacetate | cytosol | 4.1.3.6 | g.24411.CDS.1518 | -
Malate Dehydrogenase | (S)-malate(2-) + NAD+ ⇌ H+ + NADH + Oxaloacetate | cytosol | 1.1.1.299, 1.1.1.37 | 1124991.3.peg.85 | -
ITP oxaloacetate carboxy lyase adding ITP phosphoenolpyruvate forming, irreversible | ITP(3-) + Oxaloacetate → CO2 + IDP(3-) + Phosphoenolpyruvate | cytosol | - | g.24411.CDS.1139 | -
Oxaloacetate synthase, reversible | Citrate + CoA + H+ ⇌ Acetyl-CoA + H2O + Oxaloacetate | cytosol | - | 1124991.3.peg.772 | -
phosphoenolpyruvate carboxykinase | ATP + Oxaloacetate → ADP + CO2 + Phosphoenolpyruvate | cytosol | 4.1.1.49 | 1124991.3.peg.3530 | -
succinate dehyrdogenase | FADH2 + Ubiquinone-8 ⇌ FAD + Ubiquinol-8 | cytosol | - | ((g.24411.CDS.1690 or g.24411.CDS.145) and (g.24411.CDS.1811 or g.24411.CDS.322)) or g.24411.CDS.543 or g.24411.CDS.455 | -
fumarate reductase | Fumarate + Menaquinol 8 → Menaquinone 8 + Succinate | cytosol | - | (1124991.3.peg.1289 and 1124991.3.peg.1290 and 1124991.3.peg.1291 and 1124991.3.peg.1292) or (1124991.3.peg.773 and 1124991.3.peg.774 and 1124991.3.peg.775 and 1124991.3.peg.776) | -
succinate dehydrogenase (irreversible) (menaquinone8) | Menaquinone 8 + Succinate → Fumarate + Menaquinol 8 | cytosol | - | (1124991.3.peg.1289 and 1124991.3.peg.1290 and 1124991.3.peg.1291 and 1124991.3.peg.1292) or (1124991.3.peg.773 and 1124991.3.peg.774 and 1124991.3.peg.775 and 1124991.3.peg.776) | -
fumarate reductase | 2-Demethylmenaquinol 8 + Fumarate → 2-Demethylmenaquinone 8 + Succinate | cytosol | 1.3.99.1 | (1124991.3.peg.1289 and 1124991.3.peg.1290 and 1124991.3.peg.1291 and 1124991.3.peg.1292) or (1124991.3.peg.773 and 1124991.3.peg.774 and 1124991.3.peg.775 and 1124991.3.peg.776) | -
succinate dehydrogenase | FAD + Succinate ⇌ FADH2 + Fumarate | cytosol | 1.3.5.1 | g.24411.CDS.543 or g.24411.CDS.455 or ((g.24411.CDS.1811 or g.24411.CDS.322) and unknown gene and (g.24411.CDS.145 or g.24411.CDS.1690)) or g.24411.CDS.1062 or g.24411.CDS.1462 | -
fumarate reductase | Fumarate + Ubiquinol-8 → Ubiquinone-8 + Succinate | cytosol | - | - | -
succinate dehydrogenase (irreversible) | Ubiquinone-8 + Succinate → Fumarate + Ubiquinol-8 | cytosol | - | (1124991.3.peg.1289 and 1124991.3.peg.1290 and 1124991.3.peg.1291 and 1124991.3.peg.1292) or (1124991.3.peg.773 and 1124991.3.peg.774 and 1124991.3.peg.775 and 1124991.3.peg.776) | -
Fumarase | Fumarate + H2O ⇌ (S)-malate(2-) | cytosol | 4.2.1.2 | 1124991.3.peg.1245 or 1124991.3.peg.3256 | -
malic enzyme (NAD) | (S)-malate(2-) + NAD+ → CO2 + NADH + pyruvate | cytosol | 1.1.1.38, 1.1.1.39 | g.24411.CDS.759 | -
succinyl-CoA synthetase (ADP-forming) | ATP + CoA + Succinate ⇌ ADP + phosphate + Succinyl-CoA | cytosol | 6.2.1.5 | 1124991.3.peg.779 or 1124991.3.peg.780 | -
succinyl-CoA:enzyme N6-(dihydrolipoyl)lysine S-succinyltransferase, irreversible | dihydrolipoamide + Succinyl-CoA → S-Succinyldihydrolipoamide + CoA | cytosol | - | g.24411.CDS.969 | -

Genes: g.24411.CDS.28, 1124991.3.peg.2995, 1124991.3.peg.3182, g.24411.CDS.3270, g.24411.CDS.2074, g.24411.CDS.1518, 1124991.3.peg.1289, 1124991.3.peg.1290, 1124991.3.peg.1291, 1124991.3.peg.1292, 1124991.3.peg.773, 1124991.3.peg.774, 1124991.3.peg.775, 1124991.3.peg.776, 1124991.3.peg.1245, 1124991.3.peg.3256, 1124991.3.peg.2979, 1124991.3.peg.368, 1124991.3.peg.85, g.24411.CDS.759, g.24411.CDS.1139, 1124991.3.peg.772, 1124991.3.peg.3530, g.24411.CDS.543, g.24411.CDS.455, g.24411.CDS.1811, g.24411.CDS.322, g.24411.CDS.145, g.24411.CDS.1690, g.24411.CDS.1062, g.24411.CDS.1462, 1124991.3.peg.779, 1124991.3.peg.780, g.24411.CDS.969